One subsystem of Psychrobacter_cryohalolentis_S24_bc20__testmultiplegenomes.RAST.fbamodel (TheMEMOLab/SalmonMicrobialGenomeAtlas_SMGA), a genome-scale metabolic model of Psychrobacter cryohalolentis: 7 reactions and 6 genes.
The model file names no subsystems; reactions are grouped by the subsystem or pathway that their identifiers have in BiGG, VMH, KEGG or MetaCyc, so a group may be only a fragment of its pathway.

1. sedoheptulose 7 phosphate D glyceraldehyde 3 phosphate glyceronetransferase, EC 2.2.1.2
   Glyceraldehyde3-phosphate + Sedoheptulose7-phosphate <=> D-fructose-6-phosphate + D-Erythrose4-phosphate  (cytosol_0)
   Genes: Psychrobacter_cryohalolentis_S24_bc20__testmultiplegenomes.RAST.CDS.1334

2. Sedoheptulose 7 phosphate D glyceraldehyde 3 phosphate glycolaldehyde transferase, EC 2.2.1.1
   Glyceraldehyde3-phosphate + Sedoheptulose7-phosphate <=> ribose-5-phosphate + D-Xylulose5-phosphate  (cytosol_0)
   Genes: Psychrobacter_cryohalolentis_S24_bc20__testmultiplegenomes.RAST.CDS.2003

3. D ribose 5 phosphate aldose ketose isomerase, EC 5.3.1.6
   ribose-5-phosphate <=> D-Ribulose5-phosphate  (cytosol_0)
   Genes: Psychrobacter_cryohalolentis_S24_bc20__testmultiplegenomes.RAST.CDS.1589

4. D-Ribulose-5-phosphate 3-epimerase, EC 5.1.3.1
   D-Ribulose5-phosphate <=> D-Xylulose5-phosphate  (cytosol_0)
   Genes: Psychrobacter_cryohalolentis_S24_bc20__testmultiplegenomes.RAST.CDS.2166

5. ATP D ribose 5 phosphate diphosphotransferase, EC 2.7.6.1
   ATP + ribose-5-phosphate <=> AMP + H+ + PRPP  (cytosol_0)
   Genes: Psychrobacter_cryohalolentis_S24_bc20__testmultiplegenomes.RAST.CDS.194

6. ATP:D-ribose 5-phosphotransferase, EC 2.7.1.15
   ATP + D-Ribose => ADP + H+ + ribose-5-phosphate  (cytosol_0)
   Genes: Psychrobacter_cryohalolentis_S24_bc20__testmultiplegenomes.RAST.CDS.2381

7. Deoxyribokinase, EC 2.7.1.15
   ADP + H+ + deoxyribose-5-phosphate <=> ATP + Thyminose  (cytosol_0)
   Genes: Psychrobacter_cryohalolentis_S24_bc20__testmultiplegenomes.RAST.CDS.2381

Subsystem: Pentose phosphate pathway